One subsystem of reconC (gabrielatof/MCF7-Fn-MetabolicModel), a genome-scale metabolic model of Homo sapiens: 103 reactions and 61 genes.

1. 2-methylcitrate transport via diffusion
   2-methylcitrate(3-) [cytoplasm] <-> 2-methylcitrate(3-) [extracellular space]
   Evidence: PMID 426765

2. 3-amino-isobutyrate transport
   (S)-3-aminoisobutyric acid [cytoplasm] -> (S)-3-aminoisobutyric acid [extracellular space]

3. 5-methyltetrahydrofolate transport via anion exchange
   H2O [cytoplasm] + 5-methyltetrahydrofolate(2-) [extracellular space] <-> H2O [extracellular space] + 5-methyltetrahydrofolate(2-) [cytoplasm]
   Genes: SLC19A1
   Evidence: PMID 11375437, 14770311

4. Acetylcholine secretion via secretory vesicle (ATP driven)
   H2O [cytoplasm] + ATP(4-) [cytoplasm] + acetylcholine [cytoplasm] -> ADP(3-) [cytoplasm] + H+ [cytoplasm] + phosphate [cytoplasm] + acetylcholine [extracellular space]
   Genes: SLC18A3
   Evidence: PMID 12827358, 15383652
   Note: SAB This reaction represents the ATP driven secretion of ach from the cell. It leaves out the vesicle because that is not a compartment. ATP:H ratio is assumed as 1:3 for vacuolar ATPase and substrate:h ratio is 1:2. This gives a 3:2 ratio for substrate:ATP

5. chloride transport via hydroxide countertransport (2:1)
   H2O [cytoplasm] + 2 chloride [extracellular space] -> H2O [extracellular space] + 2 chloride [cytoplasm]
   Genes: SLC26A6
   Evidence: PMID 12759755

6. K+-Cl- cotransporter (NH4+)
   ammonium [extracellular space] + chloride [extracellular space] <-> ammonium [cytoplasm] + chloride [cytoplasm]
   Genes: SLC12A4 or SLC12A6 or SLC12A7
   Evidence: PMID 10187864, 10347194, 10600773, 121106695, 12657561, 8663127

7. Na+-K+-Cl- cotransport (NH4+)
   sodium(1+) [extracellular space] + ammonium [extracellular space] + 2 chloride [extracellular space] <-> ammonium [cytoplasm] + sodium(1+) [cytoplasm] + 2 chloride [cytoplasm]
   Genes: SLC12A1 or SLC12A2
   Evidence: PMID 10617769, 12657561, 12739168, 7629105, 8640224

8. glycine reversible transport via sodium and chloride symport (3:1:1)
   3 sodium(1+) [extracellular space] + glycine [extracellular space] + chloride [extracellular space] <-> 3 sodium(1+) [cytoplasm] + glycine [cytoplasm] + chloride [cytoplasm]
   Genes: SLC6A5
   Evidence: PMID 12719981

9. D-alanine/glycine reversible exchange
   D-alanine [extracellular space] + glycine [cytoplasm] <-> D-alanine [cytoplasm] + glycine [extracellular space]
   Genes: SLC3A2 and SLC7A10
   Evidence: PMID 10734121, 10863037, 14770310

10. exit of D-alanine from the enterocytes
   D-alanine [cytoplasm] -> D-alanine [extracellular space]
   Note: no specific transporter for exit of D-alanine could be found, so diffusion mechanism is assumed.

11. L-alanine/glycine reversible exchange
   L-alanine [extracellular space] + glycine [cytoplasm] <-> L-alanine [cytoplasm] + glycine [extracellular space]
   Genes: SLC3A2 and SLC7A10
   Evidence: PMID 10734121, 10863037, 14770310

12. L-alanine/glutamine reversible exchange
   L-alanine [extracellular space] + L-glutamine [cytoplasm] <-> L-alanine [cytoplasm] + L-glutamine [extracellular space]
   Genes: SLC3A2 and SLC7A10
   Evidence: PMID 10734121, 10863037, 14770310

13. Alanine transport (Na, H coupled)
   H+ [cytoplasm] + 2 sodium(1+) [extracellular space] + L-alanine [extracellular space] <-> H+ [extracellular space] + 2 sodium(1+) [cytoplasm] + L-alanine [cytoplasm]
   Genes: SLC38A3 or SLC38A5
   Evidence: PMID 10823827, 12845534
   Note: SAB based om PMID 10823827

14. Amino Acid-Polyamine-Organocation (APC) TCDB:2.A.3.8.15
   L-alanine [cytoplasm] + L-lysinium(1+) [extracellular space] -> L-alanine [extracellular space] + L-lysinium(1+) [cytoplasm]
   Genes: SLC7A9
   Evidence: PMID 14770309, 14770310

15. Y+LAT2 Utilized transport
   L-lysinium(1+) [extracellular space] + L-histidine [cytoplasm] <-> L-lysinium(1+) [cytoplasm] + L-histidine [extracellular space]
   Genes: SLC7A6
   Evidence: PMID 14770309, 14770310

16. L-histidine transport via diffusion (extracellular to cytosol)
   L-histidine [extracellular space] -> L-histidine [cytoplasm]
   Genes: SLC38A4
   Evidence: PMID 11342143, 11414754

17. Histidine transport (Na, H coupled)
   H+ [cytoplasm] + 2 sodium(1+) [extracellular space] + L-histidine [extracellular space] <-> H+ [extracellular space] + 2 sodium(1+) [cytoplasm] + L-histidine [cytoplasm]
   Genes: SLC38A3
   Evidence: PMID 10823827, 12845534
   Note: SAB based om PMID 10823827

18. Asparagine transport (Na, H coupled)
   H+ [cytoplasm] + 2 sodium(1+) [extracellular space] + L-asparagine [extracellular space] <-> H+ [extracellular space] + 2 sodium(1+) [cytoplasm] + L-asparagine [cytoplasm]
   Genes: SLC38A3 or SLC38A5
   Evidence: PMID 10823827, 12845534
   Note: SAB based om PMID 10823827

19. Amino Acid-Polyamine-Organocation (APC) TCDB:2.A.3.8.15
   L-asparagine [cytoplasm] + L-lysinium(1+) [extracellular space] -> L-asparagine [extracellular space] + L-lysinium(1+) [cytoplasm]
   Genes: SLC7A9
   Evidence: PMID 14770309, 14770310

20. Y+LAT2 Utilized transport
   L-lysinium(1+) [extracellular space] + L-citrulline [cytoplasm] <-> L-lysinium(1+) [cytoplasm] + L-citrulline [extracellular space]
   Genes: SLC7A6
   Evidence: PMID 14770309, 14770310

21. Amino Acid-Polyamine-Organocation (APC) TCDB:2.A.3.3.2
   L-citrulline [cytoplasm] <-> L-citrulline [extracellular space]
   Evidence: PMID 10049700, 10072483, 10391915, 10574970, 11004451, 11311135, 11389679, 11557028, 11564694, 11742812, 11827462, 12117417, 12824232, 12883891, 14574404, 14770310, 15465786, 16082501, 16288981, 17466261, 1904693, 4424190, 6432599, 7690540, 7718542, 9751058, 9759917, 9868191

22. choline, sodium cotransport
   sodium(1+) [extracellular space] + choline [extracellular space] <-> sodium(1+) [cytoplasm] + choline [cytoplasm]
   Genes: SLC5A7
   Evidence: PMID 11027560, 11068039, 12675135

23. citrate transport via sodium symport
   2 sodium(1+) [extracellular space] + citrate(3-) [extracellular space] <-> 2 sodium(1+) [cytoplasm] + citrate(3-) [cytoplasm]
   Genes: SLC13A2
   Evidence: PMID 8946005, 8967342

24. Active transport
   H+ [extracellular space] + citrate(3-) [extracellular space] <-> H+ [cytoplasm] + citrate(3-) [cytoplasm]
   Evidence: PMID 10049700, 10574970, 11389679, 11557028, 11564694, 12824232, 12930836, 14574404, 16288981, 911815

25. galactose transport via sodium symport
   sodium(1+) [extracellular space] + D-galactose [extracellular space] <-> sodium(1+) [cytoplasm] + D-galactose [cytoplasm]
   Genes: SLC5A2 or SLC5A9 or SLC5A10
   Evidence: PMID 20980548, 21527736, 22212718, 24653705
   Note: GALt4 in recon 1 needs to be modified for GPRs. Unlike in hSGLT1, D-galactose is a poor substrate for hSGLT2 with a K0.5 of 100 mM. Main trnasporter in kidney for re-absoprtion of sugars. GALt4 reaction in recon 1 needs to be updated for GPR. Role of

26. galactose transport (uniport)
   D-galactose [extracellular space] <-> D-galactose [cytoplasm]
   Genes: SLC2A1 or SLC2A2 or SLC2A3 or SLC2A10 or SLC2A8
   Evidence: PMID 10421229, 10821868, 10860996, 11247674, 11592815, 11882499, 12135767, 12750891, 1701966, 2182619, 3103217, 3170580, 3399500, 3839598, 7926364, 8504756, 9230074, 9770484

27. D-galactose transport  via proton symport
   2 H+ [extracellular space] + D-galactose [extracellular space] <-> 2 H+ [cytoplasm] + D-galactose [cytoplasm]
   Genes: SLC5A1
   Evidence: PMID 11024018, 11034615, 12748858, 2490366, 8063771

28. Glutamine transport (Na, H coupled)
   H+ [cytoplasm] + 2 sodium(1+) [extracellular space] + L-glutamine [extracellular space] <-> H+ [extracellular space] + 2 sodium(1+) [cytoplasm] + L-glutamine [cytoplasm]
   Genes: SLC38A3 or SLC38A5
   Evidence: PMID 10823827, 12845534
   Note: SAB based om PMID 10823827

29. L-Serine/Glutamine reversible exchange
   L-glutamine [cytoplasm] + L-serine [extracellular space] <-> L-glutamine [extracellular space] + L-serine [cytoplasm]
   Genes: SLC3A2 and SLC7A10
   Evidence: PMID 10734121, 10863037, 14770310

30. L-threonine/glycine reversible exchange
   L-glutamine [cytoplasm] + L-threonine [extracellular space] <-> L-glutamine [extracellular space] + L-threonine [cytoplasm]
   Genes: SLC3A2 and SLC7A10
   Evidence: PMID 10734121, 10863037, 14770310

31. L-threonine/glycine reversible exchange
   glycine [cytoplasm] + L-threonine [extracellular space] <-> glycine [extracellular space] + L-threonine [cytoplasm]
   Genes: SLC3A2 and SLC7A10
   Evidence: PMID 10734121, 10863037, 14770310

32. L-Serine/Glycine reversible exchange
   glycine [cytoplasm] + L-serine [extracellular space] <-> glycine [extracellular space] + L-serine [cytoplasm]
   Genes: SLC3A2 and SLC7A10
   Evidence: PMID 10734121, 10863037, 14770310

33. transport of Glycine into the cell coupled with co-transport with Sodium and counter transport with proton by SNAT5 transporter.
   H+ [cytoplasm] + sodium(1+) [extracellular space] + glycine [extracellular space] <-> H+ [extracellular space] + sodium(1+) [cytoplasm] + glycine [cytoplasm]
   Genes: SLC38A5
   Evidence: PMID 12845534, 18195088
   Note: SNAT5 performs both symport with sodium and antiport with proton, for the net transport of neutral amino acid into the cell. Cellular localization has been reported in stomach, brain, liver, lung, small intestine, spleen, colon and kidney. (PMID: 12845534)

34. Glycine secretion via secretory vesicle (ATP driven)
   H2O [cytoplasm] + ATP(4-) [cytoplasm] + glycine [cytoplasm] -> ADP(3-) [cytoplasm] + H+ [cytoplasm] + phosphate [cytoplasm] + glycine [extracellular space]
   Genes: SLC32A1
   Evidence: PMID 12750892, 15383652
   Note: SAB This reaction represents the ATP driven secretion of glu from the cell. It leaves out the vesicle because a compartment is not available for that. ATP demand is not known for sure stoichiometrically, but 1:1 H coupling ratio is assumed, which could translate to 3 gly/ATP.

35. Amino Acid-Polyamine-Organocation (APC) TCDB:2.A.3.8.15
   glycine [cytoplasm] + L-lysinium(1+) [extracellular space] -> glycine [extracellular space] + L-lysinium(1+) [cytoplasm]
   Genes: SLC7A9
   Evidence: PMID 14770309, 14770310

36. Betaine transport (sodium symport) (2:1)
   2 sodium(1+) [extracellular space] + glycine betaine [extracellular space] <-> 2 sodium(1+) [cytoplasm] + glycine betaine [cytoplasm]
   Genes: SLC6A12
   Evidence: PMID 12719981

37. inositol transport via sodium symport
   sodium(1+) [extracellular space] + myo-inositol [extracellular space] <-> sodium(1+) [cytoplasm] + myo-inositol [cytoplasm]
   Genes: SLC5A3
   Evidence: PMID 12748858, 1372904, 15546855, 7537337, 7789985

38. inositol transport in via proton symport
   H+ [extracellular space] + myo-inositol [extracellular space] <-> H+ [cytoplasm] + myo-inositol [cytoplasm]
   Genes: SLC2A13
   Evidence: PMID 11500374, 12750891

39. inositol transport via sodium symport
   2 sodium(1+) [extracellular space] + myo-inositol [extracellular space] <-> 2 sodium(1+) [cytoplasm] + myo-inositol [cytoplasm]
   Genes: SLC5A11
   Evidence: PMID 12039040, 12133831

40. lactate transport by SMCT1
   sodium(1+) [extracellular space] + (S)-lactate [extracellular space] <-> sodium(1+) [cytoplasm] + (S)-lactate [cytoplasm]
   Genes: SLC5A8
   Evidence: PMID 14966140, 24653705
   Note: Na+-coupled transport of lactate, pyruvate, and the short-chain fatty acids acetate, propionate, and butyrate mediated by SMCT1

41. Major Facilitator(MFS) TCDB:2.A.1.13.1
   2-oxoglutarate(2-) [extracellular space] + (S)-lactate [cytoplasm] <-> 2-oxoglutarate(2-) [cytoplasm] + (S)-lactate [extracellular space]
   Evidence: PMID 12739169

42. Major Facilitator(MFS) TCDB:2.A.1.13.1
   2-oxoglutarate(2-) [cytoplasm] + pyruvate [extracellular space] <-> pyruvate [cytoplasm] + 2-oxoglutarate(2-) [extracellular space]
   Evidence: PMID 12739169

43. Major Facilitator(MFS) TCDB:2.A.1.13.1
   acetate [cytoplasm] + 2-oxoglutarate(2-) [extracellular space] <-> 2-oxoglutarate(2-) [cytoplasm] + acetate [extracellular space]
   Evidence: PMID 12739169

44. acetate reversible transport via proton symport
   H+ [extracellular space] + acetate [extracellular space] <-> H+ [cytoplasm] + acetate [cytoplasm]
   Evidence: PMID 9651205

45. Major Facilitator(MFS) TCDB:2.A.1.13.1
   acetate [extracellular space] + all-trans-retinoate [cytoplasm] <-> acetate [cytoplasm] + all-trans-retinoate [extracellular space]
   Evidence: PMID 12739169

46. Major Facilitator(MFS) TCDB:2.A.1.13.1
   pyruvate [extracellular space] + all-trans-retinoate [cytoplasm] <-> pyruvate [cytoplasm] + all-trans-retinoate [extracellular space]
   Evidence: PMID 12739169

47. Major Facilitator(MFS) TCDB:2.A.1.13.1
   acetoacetate [cytoplasm] + 2-oxoglutarate(2-) [extracellular space] <-> 2-oxoglutarate(2-) [cytoplasm] + acetoacetate [extracellular space]
   Evidence: PMID 12739169

48. sodium/ammonium proton antiporter
   sodium(1+) [cytoplasm] + ammonium [extracellular space] <-> ammonium [cytoplasm] + sodium(1+) [extracellular space]
   Genes: SLC9A1 or SLC9A2 or SLC9A3
   Evidence: PMID 10444453, 12845533, 2536298, 2581505, 7631746, 8199403, 8595899

49. L-lysine transport in via sodium symport
   sodium(1+) [extracellular space] + L-lysinium(1+) [extracellular space] -> sodium(1+) [cytoplasm] + L-lysinium(1+) [cytoplasm]
   Genes: SLC22A5 or SLC6A14
   Evidence: PMID 11133652, 12719981

50. Serine transport (Na, H coupled)
   H+ [cytoplasm] + 2 sodium(1+) [extracellular space] + L-serine [extracellular space] <-> H+ [extracellular space] + 2 sodium(1+) [cytoplasm] + L-serine [cytoplasm]
   Genes: SLC38A5
   Evidence: PMID 12845534
   Note: SAB based on PMID 12845534

51. sulfate transport via sodium symport
   2 sodium(1+) [extracellular space] + sulfate [extracellular space] <-> 2 sodium(1+) [cytoplasm] + sulfate [cytoplasm]
   Genes: SLC13A4
   Evidence: PMID 10535998, 15607730

52. succinate transport via sodium symport
   2 sodium(1+) [extracellular space] + succinate(2-) [extracellular space] <-> 2 sodium(1+) [cytoplasm] + succinate(2-) [cytoplasm]
   Genes: SLC13A2
   Evidence: PMID 8946005, 8967342

53. transport of L-Cysteine into the cell coupled with co-transport with Sodium and counter transport with proton by SNAT5 transporter.
   H+ [cytoplasm] + sodium(1+) [extracellular space] + L-cysteine [extracellular space] <-> H+ [extracellular space] + sodium(1+) [cytoplasm] + L-cysteine [cytoplasm]
   Genes: SLC38A5
   Evidence: PMID 12845534, 18195088
   Note: SNAT5 performs both symport with sodium and antiport with proton, for the net transport of neutral amino acid into the cell. Cellular localization has been reported in stomach, brain, liver, lung, small intestine, spleen, colon and kidney. (PMID: 12845534)

54. Amino Acid-Polyamine-Organocation (APC) TCDB:2.A.3.8.15
   L-cysteine [cytoplasm] + L-lysinium(1+) [extracellular space] -> L-cysteine [extracellular space] + L-lysinium(1+) [cytoplasm]
   Genes: SLC7A9
   Evidence: PMID 14770309, 14770310

55. Bicarbonate transport (Na/HCO3 1:3 cotransport)
   3 hydrogencarbonate [extracellular space] + sodium(1+) [extracellular space] <-> 3 hydrogencarbonate [cytoplasm] + sodium(1+) [cytoplasm]
   Genes: SLC4A4
   Evidence: PMID 11875267
   Note: Na/hco3 co-transporter, expressed at the basolateral side, meant for uptake of hco3, expressed highly in the intestine (NBC1).

56. Amino Acid-Polyamine-Organocation (APC) TCDB:2.A.3.8.15
   L-serine [cytoplasm] + L-lysinium(1+) [extracellular space] -> L-serine [extracellular space] + L-lysinium(1+) [cytoplasm]
   Genes: SLC7A9
   Evidence: PMID 14770309, 14770310

57. Glycoside-Pentoside-Hexuronide (GPH):Cation Symporter TCDB:2.A.28.1.1
   2 sodium(1+) [extracellular space] + glycochenodeoxycholate [extracellular space] -> 2 sodium(1+) [cytoplasm] + glycochenodeoxycholate [cytoplasm]
   Genes: SLC10A1
   Evidence: PMID 11076396, 11819755, 17404808, 6384004

58. bile acid intracellular transport
   glycochenodeoxycholate [extracellular space] <-> glycochenodeoxycholate [cytoplasm]
   Note: unknown mechanism, however bile acids need to be secreted out of the cell NJ

59. Major Facilitator(MFS) TCDB:2.A.1.14.6
   sodium(1+) [extracellular space] + phosphate [extracellular space] -> phosphate [cytoplasm] + sodium(1+) [cytoplasm]
   Genes: SLC17A1
   Evidence: PMID 12811560

60. transport of L-Lysine into the intestinal cells by ATB0 transporter
   2 sodium(1+) [extracellular space] + L-lysinium(1+) [extracellular space] + chloride [extracellular space] -> 2 sodium(1+) [cytoplasm] + L-lysinium(1+) [cytoplasm] + chloride [cytoplasm]
   Genes: SLC6A14
   Evidence: PMID 18195088
   Note: ATB0 is both sodium and chloride coupled, with reaction stoichiometry 2Na+:1cl:1amino acid. The transporter is localted in the intestine, has a broad substrate specificity (both neutral and cationic amino acids), but is not involved in the transport of aspartate, glutamate and proline (PMID:18195088).

61. Amino Acid-Polyamine-Organocation (APC) TCDB:2.A.3.8.15
   L-threonine [cytoplasm] + L-lysinium(1+) [extracellular space] -> L-threonine [extracellular space] + L-lysinium(1+) [cytoplasm]
   Genes: SLC7A9
   Evidence: PMID 14770309, 14770310

62. Amino Acid-Polyamine-Organocation (APC) TCDB:2.A.3.8.15
   L-glutamine [cytoplasm] + L-lysinium(1+) [extracellular space] -> L-glutamine [extracellular space] + L-lysinium(1+) [cytoplasm]
   Genes: SLC7A9
   Evidence: PMID 14770309, 14770310

63. chloride transport via oxalate countertransport (2:1)
   2 chloride [extracellular space] + oxalate(2-) [cytoplasm] -> 2 chloride [cytoplasm] + oxalate(2-) [extracellular space]
   Genes: SLC26A6
   Evidence: PMID 12759755

64. CO2 transporter via diffusion
   CO2 [extracellular space] <-> CO2 [cytoplasm]
   Note: tv renamed from CO2TPr to CO2t NCD

65. D-lactate transport via proton symport
   H+ [extracellular space] + (R)-lactate [extracellular space] <-> H+ [cytoplasm] + (R)-lactate [cytoplasm]
   Genes: SLC16A1 or SLC16A3 or SLC16A7 or SLC16A8
   Evidence: PMID 10493836, 10510291, 11101640, 12739169, 7835905, 8476015, 9425115, 9508842, 9649795, 9786900, 9824713

66. folate transport via anion exchange
   H2O [cytoplasm] + folic acid [extracellular space] <-> H2O [extracellular space] + folic acid [cytoplasm]
   Genes: SLC19A1
   Evidence: PMID 11375437, 14770311

67. hydrogen peroxide transport via diffusion
   hydrogen peroxide [extracellular space] <-> hydrogen peroxide [cytoplasm]
   Evidence: PMID 2989289

68. H2O transport via diffusion
   H2O [extracellular space] <-> H2O [cytoplasm]
   Genes: AQP1 or AQP2 or AQP4 or AQP5 or AQP8 or MIP
   Evidence: PMID 14630322, 16079275, 16756992, 17513417, 19096783, 22248325, 24653705
   Note: renamed from H20t5 to H2Ot NCD

69. L-lysine transport via diffusion (extracellular to cytosol)
   L-lysinium(1+) [extracellular space] -> L-lysinium(1+) [cytoplasm]
   Genes: SLC7A1 or SLC7A2 or SLC7A3 or SLC38A4
   Evidence: PMID 11342143, 11414754, 11591158, 11891586, 12049641, 1348489, 14770310, 7534987, 8954799

70. ammonia transport via proton antiport
   ammonium [cytoplasm] + H+ [extracellular space] <-> H+ [cytoplasm] + ammonium [extracellular space]
   Genes: RHAG or RHBG
   Evidence: PMID 10444453, 11024028, 12920597, 1417776, 14966114, 15284342, 8595899

71. o2 transport (diffusion)
   dioxygen [extracellular space] <-> dioxygen [cytoplasm]
   Note: tv renamed from O2TP to O2t to avoid confusion with transport reaction from cytosol to peroxisome NCD

72. phosphatidylethanolamine transport
   phosphatidylethanolamine [extracellular space] <-> phosphatidylethanolamine [cytoplasm]
   Evidence: PMID 11591435, 12814641, 15599942, 1679347, 7487879, 8188243

73. phosphatidylglycerol transport, EC 3.1.3.18
   phosphatidylglycerol(1-) [extracellular space] <-> phosphatidylglycerol(1-) [cytoplasm]
   Evidence: PMID 2164460, 6290284

74. pyridoxine transport via diffusion
   pyridoxine [extracellular space] <-> pyridoxine [cytoplasm]
   Evidence: PMID 6380540

75. Pyridoxal transport
   pyridoxal [extracellular space] <-> pyridoxal [cytoplasm]
   Evidence: PMID 6380540

76. RTOTAL transport
   fatty acid anion [extracellular space] <-> fatty acid anion [cytoplasm]
   Evidence: PMID 14598172

77. sulfate transport via oxalate countertransport (2:1)
   oxalate(2-) [cytoplasm] + 2 sulfate [extracellular space] -> oxalate(2-) [extracellular space] + 2 sulfate [cytoplasm]
   Genes: SLC26A6
   Evidence: PMID 12759755

78. sphingosylphosphorylcholine transport (diffusion)
   sphingosylphosphocholine acid [cytoplasm] <-> sphingosylphosphocholine acid [extracellular space]
   Evidence: PMID 12069827

79. Thiamine monophosphate transport in via anion antiport
   H2O [cytoplasm] + thiamine(1+) monophosphate(2-) [extracellular space] <-> H2O [extracellular space] + thiamine(1+) monophosphate(2-) [cytoplasm]
   Genes: SLC19A1
   Evidence: PMID 10542220, 14770311

80. Thiamine transport in via proton  antiport
   H+ [cytoplasm] + thiamine(1+) [extracellular space] <-> H+ [extracellular space] + thiamine(1+) [cytoplasm]
   Genes: SLC19A2 or SLC19A3

81. urea, water cotransport
   H2O [extracellular space] + Urea [extracellular space] <-> H2O [cytoplasm] + Urea [cytoplasm]
   Genes: SLC5A1
   Evidence: PMID 11024018, 11034615, 12748858, 2490366, 8063771

82. Vitamin D3 release
   calciol [cytoplasm] -> calciol [extracellular space]
   Note: I am not sure how vitamin D3 is released from Skin cells based on Vitamins, G.F.M. Ball,2004, Blackwell publishing, 1st ed (book) pg.193 IT

83. Xylitol transport via passive diffusion
   xylitol [extracellular space] <-> xylitol [cytoplasm]
   Evidence: PMID 6821187

84. Postulated transport reaction
   orotate [extracellular space] <-> orotate [cytoplasm]
   Evidence: PMID 7419607

85. Orotate-Glutamate Antiport
   L-glutamate(1-) [cytoplasm] + orotate [extracellular space] <-> L-glutamate(1-) [extracellular space] + orotate [cytoplasm]
   Genes: SLC22A7

86. Facilitated diffusion
   UTP(4-) [cytoplasm] <-> UTP(4-) [extracellular space]
   Evidence: PMID 179827, 9305892

87. ATP Exporter (ATP-E) TCDB:9.A.6.1.1
   ATP(4-) [cytoplasm] <-> ATP(4-) [extracellular space]
   Evidence: PMID 10913128, 11147574, 11557556, 12269403, 14613890, 15210701, 15958381, 17124168, 179827, 18697206, 3031070, 3244197, 9305892

88. Facilitated diffusion, EC 4.2.1.1
   phosphate [cytoplasm] -> phosphate [extracellular space]
   Evidence: PMID 10938543, 11493685, 12713833, 12747791, 14640555, 17259996, 17504134, 17826101, 7011879, 7672338

89. Amino Acid-Polyamine-Organocation (APC) TCDB:2.A.3.8.15
   L-lysinium(1+) [extracellular space] + L-methionine [cytoplasm] -> L-lysinium(1+) [cytoplasm] + L-methionine [extracellular space]
   Genes: SLC7A9
   Evidence: PMID 14770309, 14770310

90. Amino Acid-Polyamine-Organocation (APC) TCDB:2.A.3.8.15
   L-lysinium(1+) [extracellular space] + L-tryptophan [cytoplasm] -> L-lysinium(1+) [cytoplasm] + L-tryptophan [extracellular space]
   Genes: SLC7A9
   Evidence: PMID 14770309, 14770310

91. Amino Acid-Polyamine-Organocation (APC) TCDB:2.A.3.8.15
   L-lysinium(1+) [extracellular space] + L-phenylalanine [cytoplasm] -> L-lysinium(1+) [cytoplasm] + L-phenylalanine [extracellular space]
   Genes: SLC7A9
   Evidence: PMID 14770309, 14770310

92. Amino Acid-Polyamine-Organocation (APC) TCDB:2.A.3.8.15
   L-lysinium(1+) [extracellular space] + L-tyrosine [cytoplasm] -> L-lysinium(1+) [cytoplasm] + L-tyrosine [extracellular space]
   Genes: SLC7A9
   Evidence: PMID 14770309, 14770310

93. Amino Acid-Polyamine-Organocation (APC) TCDB:2.A.3.8.15
   L-lysinium(1+) [extracellular space] + L-leucine [cytoplasm] -> L-lysinium(1+) [cytoplasm] + L-leucine [extracellular space]
   Genes: SLC7A9
   Evidence: PMID 14770309, 14770310

94. Amino Acid-Polyamine-Organocation (APC) TCDB:2.A.3.8.15
   L-lysinium(1+) [extracellular space] + L-proline [cytoplasm] -> L-lysinium(1+) [cytoplasm] + L-proline [extracellular space]
   Genes: SLC7A9
   Evidence: PMID 14770309, 14770310

95. Amino Acid-Polyamine-Organocation (APC) TCDB:2.A.3.8.15
   L-lysinium(1+) [extracellular space] + L-valine [cytoplasm] -> L-lysinium(1+) [cytoplasm] + L-valine [extracellular space]
   Genes: SLC7A9
   Evidence: PMID 14770309, 14770310

96. Amino Acid-Polyamine-Organocation (APC) TCDB:2.A.3.8.15
   L-lysinium(1+) [extracellular space] + L-isoleucine [cytoplasm] -> L-lysinium(1+) [cytoplasm] + L-isoleucine [extracellular space]
   Genes: SLC7A9
   Evidence: PMID 14770309, 14770310

97. CHOLESTTDe vesicular transport
   cholesterol [cytoplasm] -> cholesterol [extracellular space]
   Note: transported in chylomicrons into lymph

98. Transport of Nicotinate
   H+ [extracellular space] + nicotinic acid [extracellular space] -> H+ [cytoplasm] + nicotinic acid [cytoplasm]
   Genes: SLC22A13
   Evidence: PMID 21749321, 15728713, 18411268
   Note: nicotinate is essential for life expansion, needs to be re-absorbed. Can be either obtainedfrom diet, from tryptophan or breakdown of proteins. Low pH is required for an efficient uptake. The orphan transporter is highly operative in PCT og kidneys. Some authors have also suggested involvement of SLC5A8 in niacin uptake when niacin is administered at high pharmacological doses (PMID: 21749321).

99. Exit of sulfocysteine into extra-cellular space
   S-sulfo-L-cysteine [cytoplasm] <-> S-sulfo-L-cysteine [extracellular space]
   Evidence: PMID 2621485
   Note: sulfocysteine is exfreted in urine

100. Transport of 3-methyl-2-oxobutanoate
   3-methyl-2-oxobutanoate [extracellular space] <-> 3-methyl-2-oxobutanoate [cytoplasm]

101. Transport of 4-methyl-2-oxopentanoate
   4-methyl-2-oxopentanoate [extracellular space] <-> 4-methyl-2-oxopentanoate [cytoplasm]

102. Transport of 5-amino-1-(5-phospho-D-ribosyl)imidazole-4-carboxamide(2-)
   5-amino-1-(5-phospho-D-ribosyl)imidazole-4-carboxamide(2-) [extracellular space] <-> 5-amino-1-(5-phospho-D-ribosyl)imidazole-4-carboxamide(2-) [cytoplasm]

103. Transport of N-carbamoyl-L-aspartate
   N-carbamoyl-L-aspartate(2-) [extracellular space] <-> N-carbamoyl-L-aspartate(2-) [cytoplasm]

Subsystem: Transport, extracellular